D-Glutamine and D-glutamate metabolism in Gloeobacter violaceus (strain PCC 7421)
Subsystem of Path2Models BMID000000141633, a genome-scale metabolic model of Gloeobacter violaceus (strain PCC 7421). It holds 6 reactions and 14 genes.
The model assigns no subsystems; reactions are grouped by the KEGG pathway of their KEGG reaction, so a group may be only a fragment of its pathway. Arrows are two-way because the pipeline did not curate directions.

1. UDP-N-acetylmuramoyl-L-alanine:D-glutamate ligase(ADP-forming), EC 6.3.2.9
   H(+) + ADP + phosphate + UDP-N-acetylmuramoyl-L-alanyl-D-glutamate(4-) ⇌ UDP-N-acetylmuramoyl-L-alaninate(3-) + ATP + D-glutamate  (intracellular)
   Genes: gvip505 or MetaCyc_GH9A_3782_MONOMER

2. glutamate racemase, EC 5.1.1.3
   L-glutamate ⇌ D-glutamate  (intracellular)
   Genes: gll1496 or MetaCyc_GH9A_1516_MONOMER

3. UDP-N-acetylmuramate:L-alanine ligase (ADP-forming), EC 6.3.2.8
   H(+) + UDP-N-acetylmuramoyl-L-alaninate(3-) + ADP + phosphate ⇌ ATP + L-alanine zwitterion + UDP-N-acetyl-alpha-D-muramate  (intracellular)
   Genes: gvip316 or MetaCyc_GH9A_2343_MONOMER

4. L-Glutamine amidohydrolase, EC 1.4.1.13, 1.4.7.1, 3.5.1.2, 3.5.1.38, 4.3.3.6, 6.3.5.4, 6.3.5.5
   H2O + L-glutamine zwitterion ⇌ NH4(+) + L-glutamate  (intracellular)
   Genes: gll2499 or gvip146 or MetaCyc_GH9A_1528_MONOMER or MetaCyc_GH9A_1792_MONOMER or MetaCyc_GH9A_3590_MONOMER

5. L-Glutamate:NADP+ oxidoreductase (deaminating), EC 1.4.1.13, 1.4.1.2, 1.4.1.3, 1.4.1.4
   H2O + NADP(+) + L-glutamate ⇌ H(+) + NH4(+) + 2-oxoglutarate + NADPH  (intracellular)
   Genes: gvip150 or glr2600 or MetaCyc_GH9A_1143_MONOMER

6. L-glutamate:NAD+ oxidoreductase (deaminating), EC 1.4.1.2, 1.4.1.3, 1.4.1.4
   H2O + NAD(+) + L-glutamate ⇌ H(+) + NADH(2-) + NH4(+) + 2-oxoglutarate  (intracellular)
   Genes: gvip150 or glr2600 or MetaCyc_GH9A_1143_MONOMER

Genes: gvip150, glr2600, MetaCyc_GH9A_1143_MONOMER, gvip316, MetaCyc_GH9A_2343_MONOMER, gvip505, MetaCyc_GH9A_3782_MONOMER, gll1496, MetaCyc_GH9A_1516_MONOMER, gll2499, gvip146, MetaCyc_GH9A_1528_MONOMER, MetaCyc_GH9A_1792_MONOMER, MetaCyc_GH9A_3590_MONOMER